AGORA2 Escherichia coli DEC7A: Bile acid synthesis
Organism: Escherichia coli DEC7A
3 reactions and 11 genes.

reaction | equation | compartment | EC | gene rule | PMID
Propanoyl Coenzyme A C-Acyltransferase cytosolic | 3a,7a-Dihydroxy-5b-24-oxocholestanoyl-CoA + CoA -> chenodeoxycholoyl coenzyme a + Propanoyl-CoA | cytosol | - | ECDEC7A_RS20410 or WP_001361018.1 | -
RE2112 | Cholate + H2O + NADP+ -> deoxycholic acid + H+ + NADPH + O2 | cytosol | - | - | -
Alcohol Dehydrogenase Bile Acid Biosynthesis | NAD+ + 5beta-cholestane-3alpha,7alpha,26-triol <-> H+ + NADH + 3alpha,7alpha-dihydroxy-5beta-cholestan-26-al | cytosol | - | ECDEC7A_RS20485 or WP_000737352.1 or WP_000855625.1 or ECDEC7A_RS15125 or WP_001385012.1 or ECDEC7A_RS16075 or ECDEC7A_RS04155 or ECDEC7A_RS29220 or ECDEC7A_RS00375 | -